A KEGG organism pathway
Organism: Francisella tularensis subsp. holarctica PHIT-FT049 (Prokaryotes > Bacteria > other Gammaproteobacteria > Francisella)
Derived from the reference map by orthology, which does not show that the pathway is active here.

## Reaction sequence 1 (genes listed for only part of it)
Step 1: D-Glucose 1-phosphate => UDP-glucose. UTP + D-Glucose 1-phosphate <=> Diphosphate + UDP-glucose (R00289, EC 2.7.7.9). Catalysed by UTP--glucose-1-phosphate uridylyltransferase: X557_06995.
Step 2: UDP-glucose => Amylose. Reaction R00292. No gene is listed for this step.
Step 3: From the substrate of step 1: D-Glucose 1-phosphate => ADP-glucose. ATP + D-Glucose 1-phosphate <=> Diphosphate + ADP-glucose (R00948, EC 2.7.7.27). Catalysed by glucose-1-phosphate adenylyltransferase: glgC (X557_02610).
Step 4: ADP-glucose => Amylose. ADP-glucose + Amylose <=> ADP + Amylose (R02421, EC 2.4.1.21). Catalysed by starch synthase: glgA (X557_02615).
Step 5: Amylose <=> Starch (R02110, EC 2.4.1.18). Catalysed by 1,4-alpha-glucan branching enzyme: X557_02600.

## Reaction sequence 2
Step 1: Starch => D-Glucose 1-phosphate. Starch + Orthophosphate <=> Amylose + D-Glucose 1-phosphate (R02111, EC 2.4.1.1). Catalysed by glycogen phosphorylase: X557_02620; 4-alpha-glucanotransferase: X557_02625.
Step 2: D-Glucose 1-phosphate <=> D-Glucose 6-phosphate (R08639, EC 5.4.2.2). Catalysed by phosphoglucomutase: X557_02605.

## Further reactions
- D-Glucose => D-Glucose 6-phosphate. ATP + D-Glucose <=> ADP + D-Glucose 6-phosphate (R00299, EC 2.7.1.2). Catalysed by glucokinase: X557_02145; glucokinase: X557_06630, X557_07880.
- D-Glucose 6-phosphate <=> D-Fructose 6-phosphate (R00771, EC 5.3.1.9). Catalysed by glucose-6-phosphate isomerase: pgi (X557_07620).
- Maltose => D-Glucose + Amylose. Amylose + n D-Glucose <=> n Maltose (R05196, EC 2.4.1.25). Catalysed by 4-alpha-glucanotransferase: X557_02625.
- Sucrose => D-Glucose + D-Fructose. Sucrose + H2O <=> D-Fructose + D-Glucose (R00801, EC 3.2.1.26). Catalysed by beta-fructofuranosidase: X557_00285.
- D-Fructose => D-Fructose 6-phosphate. ATP + D-Fructose <=> ADP + D-Fructose 6-phosphate (R00760, EC 2.7.1.4). Catalysed by fructokinase: X557_07705.
- Sucrose 6-phosphate => D-Fructose + D-Glucose 6-phosphate. Sucrose 6-phosphate + H2O <=> D-Fructose + D-Glucose 6-phosphate (R03921, EC 3.2.1.26). Catalysed by beta-fructofuranosidase: X557_00285.

This pathway is Starch and sucrose metabolism - Francisella tularensis subsp. holarctica PHIT-FT049.
KEGG pathway fto00500
Class: Metabolism > Carbohydrate metabolism

## Modules complete in this genome
- Glycogen biosynthesis, glucose-1P => glycogen/starch (M00854)
